Transport, ABC system in an organism or community that the file does not name
Subsystem of GPB:bin_000082 (msysbio/microbetag), a genome-scale metabolic model of an organism or community that the file does not name. It holds 3 reactions and 2 genes.
The model file names no subsystems; reactions are grouped by the subsystem or pathway that their identifiers have in BiGG, VMH, KEGG or MetaCyc, so a group may be only a fragment of its pathway.

1. GABA transport via ABC system  periplasm
   4-Aminobutanoate [periplasm] + ATP [cytosol] + H2O [cytosol] => 4-Aminobutanoate [cytosol] + ADP [cytosol] + H+ [cytosol] + Phosphate [cytosol]
   Genes: GPB_bin_000082_GPB_bin_000082_contig_000001_117

2. Phenylacetaldehyde transport via ABC system  periplasm
   ATP [cytosol] + H2O [cytosol] + Phenylacetaldehyde [periplasm] => ADP [cytosol] + H+ [cytosol] + Phenylacetaldehyde [cytosol] + Phosphate [cytosol]
   Genes: GPB_bin_000082_GPB_bin_000082_contig_000001_1614

3. Phenyl ethylamine transport via ABC system  periplasm
   ATP [cytosol] + H2O [cytosol] + Phenethylamine [periplasm] => ADP [cytosol] + H+ [cytosol] + Phenethylamine [cytosol] + Phosphate [cytosol]
   Genes: GPB_bin_000082_GPB_bin_000082_contig_000001_1614

Genes: GPB_bin_000082_GPB_bin_000082_contig_000001_117, GPB_bin_000082_GPB_bin_000082_contig_000001_1614